One subsystem of AGORA2 Escherichia coli p0305293 2, a genome-scale metabolic model of Escherichia coli p0305293 2, version 2.01: 9 reactions and 8 genes.

- (S)-3-hydroxybutanoyl-CoA(4-) <-> (R)-3-hydroxybutanoyl-CoA(4-) in the cytosol. (S)-3-Hydroxybutanoyl-coa[c] 3-epimerase (EC 5.1.2.3), encoded by ECP03052932_RS14620 or ECP03052932_RS22695.
- Acetoacetyl-CoA + Acetate <-> Acetoacetate + Acetyl-CoA in the cytosol. Acetyl-CoA:acetoacetyl-CoA transferase, reversible (EC 2.8.3.8), encoded by ECP03052932_RS11205 and ECP03052932_RS11205.
- (R)-3-hydroxybutyrate + NAD+ <-> Acetoacetate + H+ + NADH in the cytosol. (R)-3-Hydroxybutanoate:NAD+ oxidoreductase (EC 1.1.1.30), encoded by ECP03052932_RS16605.
- Acetate + Butanoyl-CoA <-> Acetyl-CoA + Butyrate in the cytosol. Acetyl-CoA:butyrate-CoA transferase, reversible (EC 2.8.3.8), encoded by ECP03052932_RS11205 and ECP03052932_RS11205.
- FAD + glutaryl-CoA(5-) + H+ -> crotonoyl-CoA(4-) + CO2 + FADH2 in the cytosol. glutaryl-CoA dehydrogenase (EC 1.3.8.6), no gene assigned.
- crotonoyl-CoA(4-) + H+ + NADH <-> Butanoyl-CoA + NAD+ in the cytosol. acyl-CoA dehydrogenase (butanoyl-CoA) (EC 1.3.8.1), encoded by ECP03052932_RS03005.
- D-Malate + NAD+ -> CO2 + NADH + Pyruvate in the cytosol. malate decarboxylating oxidoreductase (decarboxylating) (EC 1.1.1.83), encoded by ECP03052932_RS12005 and ECP03052932_RS12005.
- H2O + NAD+ + Succinic semialdehyde <-> 2 H+ + NADH + Succinate in the cytosol. succinate-semialdehyde dehydrogenase (NAD), reversible (EC 1.2.1.16, 1.2.1.24), encoded by ECP03052932_RS10260.
- H2O + NADP+ + Succinic semialdehyde <-> 2 H+ + NADPH + Succinate in the cytosol. succinate-semialdehyde dehydrogenase (NADP), reversible (EC 1.2.1.16), encoded by ECP03052932_RS16135.

Genes: ECP03052932_RS14620, ECP03052932_RS22695, ECP03052932_RS11205, ECP03052932_RS03005, ECP03052932_RS16605, ECP03052932_RS12005, ECP03052932_RS10260, ECP03052932_RS16135

Subsystem: Butanoate metabolism